Cardiolipin Biosynthesis CL(16:0/22:5(7Z,10Z,13Z,16Z,19Z)/18:0/22:5(4Z,7Z,10Z,13Z,16Z)) (SMP0027407, PW028284)

Organism: Homo sapiens
Category: Metabolic

Reactions
1. NADH + Dihydroxyacetone phosphate + Hydrogen Ion => NAD + Glycerol 3-phosphate; catalyst: Glycerol-3-phosphate dehydrogenase [NAD(+)], cytoplasmic (GPD1)
2. Palmityl-CoA + Glycerol 3-phosphate => Coenzyme A + LPA(16:0/0:0); catalyst: Glycerol-3-phosphate acyltransferase 1, mitochondrial (GPAM)
3. Clupanodonoyl-CoA + LPA(16:0/0:0) => Coenzyme A + PA(16:0/22:5(7Z,10Z,13Z,16Z,19Z)); catalyst: 1-acyl-sn-glycerol-3-phosphate acyltransferase epsilon (AGPAT5)
4. PA(16:0/22:5(7Z,10Z,13Z,16Z,19Z)) + Cytidine triphosphate => CDP-DG(16:0/22:5(7Z,10Z,13Z,16Z,19Z)) + Pyrophosphate; catalyst: Phosphatidate cytidylyltransferase 2 (CDS2); EC 2.7.7.41
5. CDP-DG(16:0/22:5(7Z,10Z,13Z,16Z,19Z)) + Glycerol 3-phosphate => Cytidine monophosphate + PGP(16:0/22:5(7Z,10Z,13Z,16Z,19Z)); catalyst: CDP-diacylglycerol--glycerol-3-phosphate 3-phosphatidyltransferase, mitochondrial (PGS1); EC 2.7.8.5
6. Water + PGP(16:0/22:5(7Z,10Z,13Z,16Z,19Z)) => PG(16:0/22:5(7Z,10Z,13Z,16Z,19Z)) + Phosphate; catalyst: Phosphatidylglycerophosphatase and protein-tyrosine phosphatase 1 (PTPMT1)
7. CDP-DG(18:0/22:5(4Z,7Z,10Z,13Z,16Z)) + PG(16:0/22:5(7Z,10Z,13Z,16Z,19Z)) => Cytidine monophosphate + CL(16:0/22:5(7Z,10Z,13Z,16Z,19Z)/18:0/22:5(4Z,7Z,10Z,13Z,16Z)); catalyst: Cardiolipin synthase (CRLS1)

Linked pathways
Glycolysis via Dihydroxyacetone phosphate

Proteins
Phosphatidate cytidylyltransferase 2 (CDS2, O95674); Cardiolipin synthase (CRLS1, Q9UJA2); CDP-diacylglycerol--glycerol-3-phosphate 3-phosphatidyltransferase, mitochondrial (PGS1, Q32NB8); Glycerol-3-phosphate acyltransferase 1, mitochondrial (GPAM, Q9HCL2); Glycerol-3-phosphate dehydrogenase [NAD(+)], cytoplasmic (GPD1, P21695); Phosphatidylglycerophosphatase and protein-tyrosine phosphatase 1 (PTPMT1, Q8WUK0); 1-acyl-sn-glycerol-3-phosphate acyltransferase epsilon (AGPAT5, Q9NUQ2)

Metabolites
CDP-DG(16:0/22:5(7Z,10Z,13Z,16Z,19Z)); CDP-DG(18:0/22:5(4Z,7Z,10Z,13Z,16Z)); CL(16:0/22:5(7Z,10Z,13Z,16Z,19Z)/18:0/22:5(4Z,7Z,10Z,13Z,16Z)); Clupanodonoyl-CoA; Coenzyme A; Cytidine monophosphate; Cytidine triphosphate; Dihydroxyacetone phosphate; Glycerol 3-phosphate; Hydrogen Ion; LPA(16:0/0:0); NAD; NADH; PA(16:0/22:5(7Z,10Z,13Z,16Z,19Z)); PG(16:0/22:5(7Z,10Z,13Z,16Z,19Z)); PGP(16:0/22:5(7Z,10Z,13Z,16Z,19Z)); Palmityl-CoA; Phosphate; Pyrophosphate; Water

Description
Cardiolipin (CL) is an important component of the inner mitochondrial membrane where it constitutes about 20% of the total lipid composition. It is essential for the optimal function of numerous enzymes that are involved in mitochondrial energy metabolism. (Wikipedia) Cardiolipin biosynthesis occurs mainly in the mitochondria, but there also exists an alternative synthesis route for CDP-diacylglycerol that takes place in the endoplasmic reticulum. This second route may supplement this pathway. All membrane-localized enzymes are coloured dark green in the image. First, dihydroxyacetone phosphate (or glycerone phosphate) from glycolysis is used by the cytosolic enzyme glycerol-3-phosphate dehydrogenase [NAD(+)] to synthesize sn-glycerol 3-phosphate. Second, the mitochondrial outer membrane enzyme glycerol-3-phosphate acyltransferase esterifies an acyl-group to the sn-1 position of sn-glycerol 3-phosphate to form 1-acyl-sn-glycerol 3-phosphate (lysophosphatidic acid or LPA). Third, the enzyme 1-acyl-sn-glycerol-3-phosphate acyltransferase converts LPA into phosphatidic acid (PA or 1,2-diacyl-sn-glycerol 3-phosphate) by esterifying an acyl-group to the sn-2 position of the glycerol backbone. PA is then transferred to the inner mitochondrial membrane to continue cardiolipin synthesis. Fourth, magnesium-dependent phosphatidate cytidylyltransferase catalyzes the conversion of PA into CDP-diacylglycerol. Fifth, CDP-diacylglycerol--glycerol-3-phosphate 3-phosphatidyltransferase synthesizes phosphatidylglycerophosphate (PGP). Sixth, phosphatidylglycerophosphatase and protein-tyrosine phosphatase dephosphorylates PGP to form phosphatidylglycerol (PG). Last, cardiolipin synthase catalyzes the synthesis of cardiolipin by transferring a phosphatidyl group from a second CDP-diacylglycerol to PG. It requires a divalent metal cation cofactor.

References
PMID 16678169, PMID 21173190, PMID 22409430, PMID 18238778, PMID 16460752, PMID 24549054, PMID 7772607, PMID 14702039, PMID 17974005